Eicosanoid metabolism in Homo sapiens
Subsystem of blankName (saracardoso/Metabolic_Models), a genome-scale metabolic model of Homo sapiens. It holds 30 reactions and 32 genes.

1. MAR08545, EC 1.13.11.-
   arachidonate + O2 -> 12(R)-HPETE  (cytosol)
   Genes: ALOX12B

2. MAR08546
   (13E)-11alpha-hydroxy-9,15-dioxoprost-13-enoate + H+ + NADPH <-> NADP+ + prostaglandin E1  (cytosol)
   Genes: DHRS4 or CBR1 or CBR3

3. MAR08547
   H2O + leukotriene C4 -> glycine + leukotriene F4  (cytosol) Closed in the default model.

4. MAR08552
   H2O + LTD4 <-> glycine + leukotriene E4  (cytosol)

5. MAR08549
   H2O + leukotriene F4 <-> glutamate + leukotriene E4  (cytosol)

6. MAR08550, EC 4.4.1.20
   GSH + leukotriene A4 -> leukotriene C4  (endoplasmic reticulum)
   Genes: LTC4S Closed in the default model.

7. MAR08548, EC 2.3.2.2
   H2O + leukotriene C4 -> glutamate + LTD4  (endoplasmic reticulum)
   Genes: GGT5 or GGT1 or GGTLC2 or GGT7 or GGT2P or GGTLC1 or GGT6 Closed in the default model.

8. MAR08554, EC 1.14.14.1
   arachidonate + H+ + NADPH + O2 -> 12-hydroxy-arachidonate + H2O + NADP+  (endoplasmic reticulum)
   Genes: CYP2F1

9. MAR08555, EC 1.14.14.1
   arachidonate + H+ + NADPH + O2 -> 18-hydroxy-arachidonate + H2O + NADP+  (endoplasmic reticulum)
   Genes: CYP4F8

10. MAR08556, EC 1.14.14.1
   arachidonate + H+ + NADPH + O2 -> 10-HETE + H2O + NADP+  (endoplasmic reticulum)
   Genes: CYP4F12

11. MAR08557, EC 1.14.99.1
   arachidonate + H+ + NADPH + 2 O2 -> H2O + NADP+ + prostaglandin H2  (cytosol)
   Genes: PTGS2 or PTGS1 Closed in the default model.

12. MAR08558, EC 1.14.99.1
   arachidonate + H+ + NADPH + 2 O2 -> H2O + NADP+ + prostaglandin H2  (endoplasmic reticulum)
   Genes: PTGS2 or PTGS1 Closed in the default model.

13. MAR08559, EC 5.3.99.2
   prostaglandin D2 -> prostaglandin H2  (endoplasmic reticulum)
   Genes: PTGDS or HPGDS Closed in the default model.

14. MAR08560, EC 5.3.99.3
   prostaglandin E2 -> prostaglandin H2  (endoplasmic reticulum)
   Genes: PTGES3 or PTGES2 or PTGES Closed in the default model.

15. MAR08561
   20-OH-LTB4 + O2 -> 20-COOH-LTB4 + H+ + H2O  (endoplasmic reticulum) Closed in the default model.

16. Cytochrome P450 Leukotriene B4
   20-OH-LTB4 + NADPH + 1.5 O2 -> 20-COOH-LTB4 + 2 H2O + NADP+  (endoplasmic reticulum)
   Evidence: PMID 11160764, 2172735, 3001504 Closed in the default model.

17. RE2078M
   prostaglandin E2 -> H2O + prostaglandin A2  (mitochondria)
   Evidence: PMID 10200320, 234423 Closed in the default model.

18. Long-Chain-Fatty-Acid- Coenzyme A Ligase, EC 6.2.1.3
   6,7-dihydro-5-oxo-12-epi-LTB4 + ATP + CoA -> 5-oxo-12(R)-hydroxy-eicosa-(8E,10E,14Z)-trienoyl-CoA + AMP + PPi  (mitochondria)
   Genes: ACSL4 or ACSL3 or ACSL1 or ACSL6 or ACSL5
   Evidence: PMID 9784915 Closed in the default model.

19. Long-Chain-Fatty-Acid- Coenzyme A Ligase, EC 6.2.1.3
   6,7-dihydro-5-oxo-12-epi-LTB4 + ATP + CoA <-> 5-oxo-12(R)-hydroxy-eicosa-(8E,10E,14Z)-trienoyl-CoA + AMP + PPi  (endoplasmic reticulum)
   Genes: ACSL4 or ACSL3 or SLC27A2 or ACSL1 or ACSL6 or ACSL5
   Evidence: PMID 9784915

20. Long-Chain-Fatty-Acid- Coenzyme A Ligase, EC 6.2.1.3
   6,7-dihydro-5-oxo-12-epi-LTB4 + ATP + CoA -> 5-oxo-12(R)-hydroxy-eicosa-(8E,10E,14Z)-trienoyl-CoA + AMP + PPi  (peroxisome)
   Genes: ACSL4 or ACSL3 or SLC27A2 or ACSL1 or ACSL6 or ACSL5
   Evidence: PMID 9784915 Closed in the default model.

21. RE3421R
   prostaglandin J2 -> delta-12-prostaglandin J2  (endoplasmic reticulum)
   Evidence: PMID 11786541, 8521498 Closed in the default model.

22. Leukotriene-B4 20-Monooxygenase, EC 1.14.13.30
   10,11-dihydro-12-epi-LTB4 + H+ + NADPH + O2 -> 20-OH-10,11-dihydro-LTB4 + H2O + NADP+  (cytosol)
   Evidence: PMID 8244977, 9862787

23. Leukotriene-B4 20-Monooxygenase, EC 1.14.13.30
   H+ + NADPH + O2 + 10,11-dihydro-12-epi-LTB4 -> 20-OH-10,11-dihydro-LTB4 + H2O + NADP+  (endoplasmic reticulum)
   Genes: CYP4F22 or CYP4F2 or CYP4F3
   Evidence: PMID 8244977, 9862787 Closed in the default model.

24. Long-Chain-Fatty-Acid- Coenzyme A Ligase, EC 6.2.1.3
   10,11-dihydro-12-epi-LTB4 + ATP + CoA <-> 10,11-dihydro-LTB4-CoA + AMP + PPi  (mitochondria)
   Genes: ACSL4 or ACSL3 or ACSL1 or ACSL6 or ACSL5
   Evidence: PMID 9784915

25. Long-Chain-Fatty-Acid- Coenzyme A Ligase, EC 6.2.1.3
   ATP + CoA + 10,11-dihydro-12-epi-LTB4 -> 10,11-dihydro-LTB4-CoA + AMP + PPi  (endoplasmic reticulum)
   Genes: ACSL4 or ACSL3 or SLC27A2 or ACSL1 or ACSL6 or ACSL5
   Evidence: PMID 9784915 Closed in the default model.

26. Long-Chain-Fatty-Acid- Coenzyme A Ligase, EC 6.2.1.3
   10,11-dihydro-12-epi-LTB4 + ATP + CoA -> 10,11-dihydro-LTB4-CoA + AMP + PPi  (peroxisome)
   Genes: ACSL4 or ACSL3 or SLC27A2 or ACSL1 or ACSL6 or ACSL5
   Evidence: PMID 9784915 Closed in the default model.

27. RE3452C
   3 arachidonate + 5 H+ + 5 O2- -> 3 12-peroxy-(5Z,8Z,10E,14Z)-eicosatetraenoate + 4 H2O  (cytosol)
   Evidence: PMID 2123555

28. RE3490C, EC 3.1.2.2
   15(S)-HPETE <-> 15(S)-HEPE + H2O  (cytosol)
   Evidence: PMID 11034610

29. Formation of 15-Keto-Prostaglandin F2A, EC 1.1.1.141, 1.1.1.196
   NAD+ + prostaglandin F2alpha <-> H+ + NADH + 15-Keto-Prostaglandin F2A  (cytosol)
   Genes: HPGD
   Evidence: PMID 21962087

30. Formation of Thromboxane B2
   H2O + thromboxane A2 <-> thromboxane B2  (cytosol)
   Evidence: PMID 21962087